One subsystem of Path2Models BMID000000141543, a genome-scale metabolic model of Pelodictyon luteolum (strain DSM 273): 53 reactions and 60 genes.
The model assigns no subsystems; reactions are grouped by the KEGG pathway of their KEGG reaction, so a group may be only a fragment of its pathway. Arrows are two-way because the pipeline did not curate directions.

1. ATP:UMP phosphotransferase, EC 2.7.4.14, 2.7.4.22, 2.7.4.25, 2.7.4.4
   UDP + ADP <=> ATP + UMP(2-)  (intracellular)
   Genes: Plut_0405 or Plut_1733 or MetaCyc_GHDM_416_MONOMER or MetaCyc_GHDM_1739_MONOMER

2. Uridine 5'-monophosphate phosphohydrolase, EC 3.1.3.1, 3.1.3.2, 3.1.3.25, 3.1.3.31, 3.1.3.5, 3.1.4.16
   H2O + UMP(2-) <=> uridine + phosphate  (intracellular)
   Genes: Plut_0361

3. Cytidine aminohydrolase, EC 3.5.4.5
   H(+) + H2O + cytidine <=> NH4(+) + uridine  (intracellular)

4. UTP:ammonia ligase (ADP-forming), EC 6.3.4.2
   2 H(+) + CTP(3-) + ADP + phosphate <=> UTP (3-) + NH4(+) + ATP  (intracellular)
   Genes: Plut_0100

5. dCMP aminohydrolase, EC 3.5.4.12, 3.5.4.14
   H(+) + H2O + dCMP(2-) <=> NH4(+) + dUMP  (intracellular)
   Genes: Plut_0726 or MetaCyc_GHDM_739_MONOMER

6. 5,10-methylenetetrahydrofolate,NADPH:dUMP C-methyltransferase, EC 2.1.1.148
   H(+) + (6R)-5,10-methylenetetrahydrofolate + dUMP + NADPH <=> dTMP + NADP(+) + (6S)-5,6,7,8-tetrahydrofolate  (intracellular)
   Genes: Plut_0366 or MetaCyc_GHDM_377_MONOMER

7. ATP:dTMP phosphotransferase, EC 2.7.4.12, 2.7.4.9
   dTDP + ADP <=> dTMP + ATP  (intracellular)
   Genes: Plut_1310 or MetaCyc_GHDM_1318_MONOMER

8. Thymidylate 5'-phosphohydrolase, EC 3.1.3.35, 3.1.3.5
   H2O + dTMP <=> thymidine + phosphate  (intracellular)
   Genes: Plut_0361

9. ATP:thymidine 5'-phosphotransferase, EC 2.7.1.21
   H(+) + dTMP + ADP <=> ATP + thymidine  (intracellular)

10. thymidine:phosphate deoxy-alpha-D-ribosyltransferase, EC 2.4.2.2, 2.4.2.4
   thymidine + phosphate <=> thymine + 2-deoxy-alpha-D-ribose 1-phosphate(2-)  (intracellular)

11. deoxyuridine:orthophosphate 2-deoxy-D-ribosyltransferase, EC 2.4.2.1, 2.4.2.2, 2.4.2.23, 2.4.2.4
   2'-deoxyuridine + phosphate <=> uracil + 2-deoxy-alpha-D-ribose 1-phosphate(2-)  (intracellular)
   Genes: Plut_0477

12. uracil hydro-lyase (adding D-ribose 5-phosphate;pseudouridine-5'-phosphate-forming), EC 3.2.-.-, 4.2.1.70
   H2O + pseudouridine 5'-phosphate(2-) <=> uracil + D-ribose 5-phosphate  (intracellular)
   Genes: MetaCyc_GHDM_796_MONOMER or MetaCyc_GHDM_1785_MONOMER

13. Cytosine aminohydrolase, EC 3.5.4.1
   H(+) + H2O + cytosine <=> NH4(+) + uracil  (intracellular)
   Genes: MetaCyc_GHDM_510_MONOMER

14. dCTP aminohydrolase, EC 3.5.4.13, 3.5.4.14
   H(+) + H2O + dCTP(3-) <=> NH4(+) + dUTP(3-)  (intracellular)

15. dUTP nucleotidohydrolase, EC 3.6.1.19, 3.6.1.23
   H2O + dUTP(3-) <=> H(+) + diphosphate(3-) + dUMP  (intracellular)
   Genes: Plut_1418 or Plut_0445 or Plut_2027 or MetaCyc_GHDM_1428_MONOMER

16. ATP:dUMP phosphotransferase, EC 2.7.4.14, 2.7.4.22, 2.7.4.25, 2.7.4.4, 2.7.4.9, 2.7.4.-
   dUDP + ADP <=> dUMP + ATP  (intracellular)
   Genes: Plut_1310

17. 5,10-Methylenetetrahydrofolate:dUMP C-methyltransferase, EC 2.1.1.45
   (6R)-5,10-methylenetetrahydrofolate + dUMP <=> dTMP + dihydrofolate(2-)  (intracellular)

18. Orotidine-5'-phosphate:diphosphate phospho-alpha-D-ribosyl-transferase, EC 2.4.2.10
   orotate + 5-phosphoribosyl diphosphate <=> diphosphate(3-) + orotidine 5'-phosphate(3-)  (intracellular)
   Genes: Plut_2048 or MetaCyc_GHDM_2051_MONOMER

19. orotidine-5'-phosphate carboxy-lyase (UMP-forming), EC 4.1.1.23
   H(+) + orotidine 5'-phosphate(3-) <=> CO(2) + UMP(2-)  (intracellular)
   Genes: Plut_0079 or MetaCyc_GHDM_79_MONOMER

20. Uridine triphosphate pyrophosphohydrolase, EC 3.1.3.31, 3.1.4.1, 3.6.1.19, 3.6.1.23, 3.6.1.8, 3.6.1.9
   H(+) + diphosphate(3-) + UMP(2-) <=> UTP (3-) + H2O  (intracellular)
   Genes: Plut_0445 or Plut_2027

21. UTP:RNA uridylyltransferase, EC 2.7.7.48, 2.7.7.52, 2.7.7.6
   diphosphate(3-) + A 3'-phosphopolynucleotide <=> UTP (3-) + A 3'-phosphopolynucleotide  (intracellular)
   Genes: Plut_0207 or Plut_1961 or Plut_1962

22. polyribonucleotide:phosphate uridylyltransferase, EC 2.7.7.8
   UDP + A 3'-phosphopolynucleotide <=> A 3'-phosphopolynucleotide + phosphate  (intracellular)
   Genes: Plut_1635

23. CTP:RNA cytidylyltransferase (DNA-directed), EC 2.7.7.48, 2.7.7.6
   A 3'-phosphopolynucleotide + CTP(3-) <=> diphosphate(3-) + A 3'-phosphopolynucleotide  (intracellular)
   Genes: Plut_0207 or Plut_1961 or Plut_1962

24. polyribonucleotide:phosphate cytidylyltransferase, EC 2.7.7.8
   CDP + A 3'-phosphopolynucleotide <=> A 3'-phosphopolynucleotide + phosphate  (intracellular)
   Genes: Plut_1635

25. Deoxycytidine triphosphate:DNA deoxynucleotidyltransferase (DNA-directed), EC 2.7.7.7
   diphosphate(3-) + DNA <=> dCTP(3-) + DNA  (intracellular)
   Genes: Plut_0001 or Plut_0260 or Plut_1010 or Plut_1262 or Plut_1322 or Plut_1602 or Plut_1645

26. ATP:dCDP phosphotransferase, EC 2.7.4.6
   H(+) + ATP + dCDP <=> dCTP(3-) + ADP  (intracellular)
   Genes: Plut_0229 or MetaCyc_GHDM_239_MONOMER

27. deoxythymidine triphosphate:DNA deoxynucleotidyltransferase (DNA-directed), EC 2.7.7.7
   diphosphate(3-) + DNA <=> dTTP(3-) + DNA  (intracellular)
   Genes: Plut_0001 or Plut_0260 or Plut_1010 or Plut_1262 or Plut_1322 or Plut_1602 or Plut_1645

28. ATP:dTDP phosphotransferase, EC 2.7.4.6
   H(+) + dTDP + ATP <=> dTTP(3-) + ADP  (intracellular)
   Genes: Plut_0229 or MetaCyc_GHDM_239_MONOMER

29. UMP:diphosphate phospho-alpha-D-ribosyltransferase, EC 2.4.2.9
   uracil + 5-phosphoribosyl diphosphate <=> diphosphate(3-) + UMP(2-)  (intracellular)

30. ATP:uridine 5'-phosphotransferase, EC 2.7.1.48
   H(+) + ADP + UMP(2-) <=> uridine + ATP  (intracellular)
   Genes: MetaCyc_GHDM_51_MONOMER or MetaCyc_GHDM_340_MONOMER

31. Uridine:phosphate alpha-D-ribosyltransferase, EC 2.4.2.2, 2.4.2.3
   uridine + phosphate <=> uracil + alpha-D-ribose 1-phosphate(2-)  (intracellular)

32. GTP:uridine 5'-phosphotransferase, EC 2.7.1.48
   H(+) + uridine + GTP <=> H(+) + GDP(2-) + UMP(2-)  (intracellular)
   Genes: MetaCyc_GHDM_51_MONOMER or MetaCyc_GHDM_340_MONOMER

33. GTP:cytidine 5'-phosphotransferase, EC 2.7.1.-, 2.7.1.48
   H(+) + cytidine + GTP <=> H(+) + GDP(2-) + CMP  (intracellular)

34. ATP:UDP phosphotransferase, EC 2.7.4.6
   H(+) + UDP + ATP <=> UTP (3-) + ADP  (intracellular)
   Genes: Plut_0229

35. UTP:L-glutamine amido-ligase (ADP-forming), EC 6.3.4.2
   2 H(+) + CTP(3-) + ADP + L-glutamate + phosphate <=> UTP (3-) + H2O + ATP + L-glutamine zwitterion  (intracellular)
   Genes: Plut_0100 or MetaCyc_GHDM_100_MONOMER

36. hydrogen-carbonate:L-glutamine amido-ligase (ADP-forming, carbamate-phosphorylating), EC 6.3.5.5
   H2O + 2 ATP + L-glutamine zwitterion + bicarbonate <=> 2 H(+) + carbamoyl phosphate(2-) + 2 ADP + L-glutamate + phosphate  (intracellular)
   Genes: Plut_0156 or Plut_1592 or Plut_1651 or MetaCyc_GHDM_1597_MONOMER or MetaCyc_GHDM_167_MONOMER

37. carbamoyl-phosphate:L-aspartate carbamoyltransferase, EC 2.1.3.2
   H(+) + N-carbamoyl-L-aspartate(2-) + phosphate <=> carbamoyl phosphate(2-) + L-aspartate(1-)  (intracellular)
   Genes: Plut_0492 or MetaCyc_GHDM_504_MONOMER

38. ATP:dUDP phosphotransferase, EC 2.7.4.6
   H(+) + ATP + dUDP <=> dUTP(3-) + ADP  (intracellular)
   Genes: Plut_0229 or MetaCyc_GHDM_239_MONOMER

39. NADPH:oxidized-thioredoxin oxidoreductase, EC 1.6.4.5, 1.8.1.9
   H(+) + thioredoxin disulfide + NADPH <=> thioredoxin + NADP(+)  (intracellular)
   Genes: Plut_1260 or Plut_1516 or MetaCyc_GHDM_1268_MONOMER or MetaCyc_GHDM_1524_MONOMER

40. 2'-Deoxyuridine 5'-diphosphate:oxidized-thioredoxin 2'-oxidoreductase, EC 1.17.4.1
   thioredoxin + UDP <=> thioredoxin disulfide + H2O + dUDP  (intracellular)
   Genes: Plut_0577 or MetaCyc_GHDM_591_MONOMER

41. 2'-Deoxycytidine diphosphate:oxidized-thioredoxin 2'-oxidoreductase, EC 1.17.4.1
   thioredoxin + CDP <=> thioredoxin disulfide + H2O + dCDP  (intracellular)
   Genes: Plut_0577

42. ATP:dCMP phosphotransferase, EC 2.7.4.14, 2.7.4.25, 2.7.4.-
   dCDP + ADP <=> dCMP(2-) + ATP  (intracellular)
   Genes: Plut_1733 or MetaCyc_GHDM_1739_MONOMER

43. 2'-Deoxycytidine 5'-monophosphate phosphohydrolase, EC 3.1.3.-, 3.1.3.5
   H2O + dCMP(2-) <=> 2'-deoxycytidine + phosphate  (intracellular)
   Genes: Plut_0361

44. dCDP nucleotidohydrolase, EC 3.6.1.12, 3.6.1.15, 3.6.1.19, 3.6.1.6, 3.6.1.9
   H2O + dCDP <=> H(+) + dCMP(2-) + phosphate  (intracellular)
   Genes: Plut_1733

45. (S)-dihydroorotate:fumarate oxidoreductase, EC 1.3.98.1
   orotate + succinate(2-) <=> (S)-dihydroorotate + fumarate(2-)  (intracellular)
   Genes: Plut_1596 or Plut_2084 or MetaCyc_GHDM_1601_MONOMER or MetaCyc_GHDM_2087_MONOMER

46. (S)-dihydroorotate amidohydrolase, EC 3.5.2.3
   H2O + (S)-dihydroorotate <=> H(+) + N-carbamoyl-L-aspartate(2-)  (intracellular)
   Genes: Plut_1013 or MetaCyc_GHDM_1020_MONOMER

47. (S)-dihydroorotate:quinone oxidoreductase, EC 1.3.5.2
   orotate + a quinol <=> a quinone + (S)-dihydroorotate  (intracellular)
   Genes: Plut_1596 or Plut_2084

48. (S)-dihydroorotate:NAD+ oxidoreductase, EC 1.3.1.14, 1.3.3.2, 1.3.99.11
   H(+) + NADH(2-) + orotate <=> (S)-dihydroorotate + NAD(+)  (intracellular)
   Genes: Plut_1596 or Plut_2084 or MetaCyc_GHDM_272_MONOMER or MetaCyc_GHDM_1601_MONOMER or MetaCyc_GHDM_2087_MONOMER

49. ATP:CDP phosphotransferase, EC 2.7.4.3, 2.7.4.6
   H(+) + CDP + ATP <=> CTP(3-) + ADP  (intracellular)
   Genes: Plut_0229 or MetaCyc_GHDM_239_MONOMER

50. ATP:CMP phosphotransferase, EC 2.7.4.14, 2.7.4.25, 2.7.4.3
   CDP + ADP <=> ATP + CMP  (intracellular)
   Genes: Plut_1733 or MetaCyc_GHDM_1739_MONOMER

51. Cytidine-5'-monophosphate phosphohydrolase, EC 3.1.3.1, 3.1.3.2, 3.1.3.5
   H2O + CMP <=> cytidine + phosphate  (intracellular)
   Genes: Plut_0361

52. ATP:cytidine 5'-phosphotransferase, EC 2.7.1.-, 2.7.1.48, 2.7.1.76
   H(+) + CMP + ADP <=> ATP + cytidine  (intracellular)

53. ATP:pseudouridine 5'-phosphotransferase, EC 2.7.1.83
   H(+) + pseudouridine 5'-phosphate(2-) + ADP <=> ATP + pseudouridine  (intracellular)

Subsystem: Pyrimidine metabolism